A KEGG organism pathway
Organism: Bombilactobacillus thymidiniphilus (Prokaryotes > Bacteria > Bacilli > Bombilactobacillus)
Derived from the reference map by orthology, which does not show that the pathway is active here.

[Reaction sequence 1 (genes listed for only part of it)]
(1) ADP => dADP. dADP + Thioredoxin disulfide + H2O <=> Thioredoxin + ADP (R02017, EC 1.17.4.1). Catalysed by ribonucleoside-diphosphate reductase alpha chain: nrdE (MOO47_03055); ribonucleoside-diphosphate reductase beta chain: nrdF (MOO47_03060).
(2) dADP <=> dATP. Reaction R01137. No gene is listed for this step.
(3) New starting compound: GDP => dGDP. dGDP + Thioredoxin disulfide + H2O <=> GDP + Thioredoxin (R02019, EC 1.17.4.1). Catalysed by ribonucleoside-diphosphate reductase alpha chain: nrdE; ribonucleoside-diphosphate reductase beta chain: nrdF.
(4) dGDP <=> dGTP. Reaction R01857. No gene is listed for this step.
(5) New starting compound: CDP => dCDP. dCDP + Thioredoxin disulfide + H2O <=> Thioredoxin + CDP (R02024, EC 1.17.4.1). Catalysed by ribonucleoside-diphosphate reductase alpha chain: nrdE; ribonucleoside-diphosphate reductase beta chain: nrdF.
(6) dCDP <=> dCTP. Reaction R02326. No gene is listed for this step.
(7) New starting compound: UDP <=> dUDP. dUDP + Thioredoxin disulfide + H2O <=> Thioredoxin + UDP (R02018, EC 1.17.4.1). Catalysed by ribonucleoside-diphosphate reductase alpha chain: nrdE; ribonucleoside-diphosphate reductase beta chain: nrdF.
(8) dUDP <=> dUTP. Reaction R02331. No gene is listed for this step.

[Reaction sequence 2 (genes listed for only part of it)]
(1) UDP <=> dUDP. Reaction R02018 (nrdE, nrdF), as in step 7 of reaction sequence 1.
(2) dUDP <=> dUTP. Reaction R02331. No gene is listed for this step.
(3) dUTP => dUMP. dUTP + H2O <=> dUMP + Diphosphate (R02100, EC 3.6.1.23). Catalysed by dUTP diphosphatase: MOO47_01820.
(4) dUMP => dTMP. dUMP + 5,10-Methylenetetrahydrofolate <=> Dihydrofolate + dTMP (R02101, EC 2.1.1.45). Catalysed by thymidylate synthase: MOO47_00485.
(5) dTMP => dTDP. ATP + dTMP <=> ADP + dTDP (R02094, EC 2.7.4.9). Catalysed by dTMP kinase: tmk (MOO47_01710).
(6) dTDP <=> dTTP. Reaction R02093. No gene is listed for this step.

[Reaction sequence 3 (genes listed for only part of it)]
(1) IMP => N6-(1,2-Dicarboxyethyl)-AMP. GTP + IMP + L-Aspartate <=> GDP + Orthophosphate + N6-(1,2-Dicarboxyethyl)-AMP (R01135, EC 6.3.4.4). Catalysed by adenylosuccinate synthase: MOO47_03975.
(2) N6-(1,2-Dicarboxyethyl)-AMP => AMP. N6-(1,2-Dicarboxyethyl)-AMP <=> Fumarate + AMP (R01083, EC 4.3.2.2). Catalysed by adenylosuccinate lyase: purB (MOO47_05495).
(3) AMP <=> ADP. ATP + AMP <=> 2 ADP (R00127, EC 2.7.4.3). Catalysed by adenylate kinase: MOO47_01980.
(4) ADP <=> ATP. Reaction R00331. No gene is listed for this step.

[Reaction sequence 4 (genes listed for only part of it)]
(1) IMP => Xanthosine 5'-phosphate. Reaction R01130. No gene is listed for this step.
(2) Xanthosine 5'-phosphate => GMP. ATP + Xanthosine 5'-phosphate + Ammonia <=> AMP + Diphosphate + GMP (R01230, EC 6.3.5.2). Catalysed by GMP synthase (glutamine-hydrolysing): guaA (MOO47_03380). Alternatively: ATP + Xanthosine 5'-phosphate + L-Glutamine + H2O <=> AMP + Diphosphate + GMP + L-Glutamate (R01231, EC 6.3.5.2). Catalysed by GMP synthase (glutamine-hydrolysing): guaA.
(3) GMP <=> GDP. ATP + GMP <=> ADP + GDP (R00332, EC 2.7.4.8). Catalysed by guanylate kinase: MOO47_03030, gmk (MOO47_06690).
(4) GDP <=> GTP. Reaction R00330. No gene is listed for this step.

[Reaction sequence 5 (genes listed for only part of it)]
(1) UMP <=> UDP. ATP + UMP <=> ADP + UDP (R00158, EC 2.7.4.22). Catalysed by uridylate kinase: pyrH (MOO47_06870).
(2) UDP <=> UTP. Reaction R00156. No gene is listed for this step.
(3) UTP => CTP. ATP + UTP + Ammonia <=> ADP + Orthophosphate + CTP (R00571, EC 6.3.4.2). Catalysed by CTP synthase: MOO47_02325. Alternatively: ATP + UTP + L-Glutamine + H2O <=> ADP + Orthophosphate + CTP + L-Glutamate (R00573, EC 6.3.4.2). Catalysed by CTP synthase: MOO47_02325.
(4) CTP <=> CDP. Reaction R00570. No gene is listed for this step.

[Further reactions]
  Adenine <=> AMP. AMP + Diphosphate <=> Adenine + 5-Phospho-alpha-D-ribose 1-diphosphate (R00190, EC 2.4.2.7). Catalysed by adenine phosphoribosyltransferase: MOO47_07000.
  Hypoxanthine => IMP. IMP + Diphosphate <=> Hypoxanthine + 5-Phospho-alpha-D-ribose 1-diphosphate (R01132, EC 2.4.2.8). Catalysed by hypoxanthine phosphoribosyltransferase: hpt (MOO47_02220).
  GMP => IMP. IMP + Ammonia + NADP+ <=> GMP + NADPH + H+ (R01134, EC 1.7.1.7). Catalysed by GMP reductase: MOO47_05770.
  Guanine => GMP. GMP + Diphosphate <=> Guanine + 5-Phospho-alpha-D-ribose 1-diphosphate (R01229, EC 2.4.2.22, 2.4.2.8). Catalysed by hypoxanthine phosphoribosyltransferase: hpt; xanthine phosphoribosyltransferase: MOO47_05485.
  dGMP <=> dGDP. ATP + dGMP <=> ADP + dGDP (R02090, EC 2.7.4.8). Catalysed by guanylate kinase: MOO47_03030, gmk.
  Uracil => UMP. UMP + Diphosphate <=> Uracil + 5-Phospho-alpha-D-ribose 1-diphosphate (R00966, EC 2.4.2.9). Catalysed by uracil phosphoribosyltransferase: upp (MOO47_01195); pyrimidine operon attenuation protein / uracil phosphoribosyltransferase: pyrR (MOO47_07370).
  Uridine => UMP. ATP + Uridine <=> ADP + UMP (R00964, EC 2.7.1.48). Catalysed by uridine kinase: udk (MOO47_06290).
  Uridine => UMP. GTP + Uridine <=> GDP + UMP (R00968, EC 2.7.1.48). Catalysed by uridine kinase: udk.
  Cytidine => CMP. ATP + Cytidine <=> ADP + CMP (R00513, EC 2.7.1.48). Catalysed by uridine kinase: udk.
  CMP <=> CDP. ATP + CMP <=> ADP + CDP (R00512, EC 2.7.4.25). Catalysed by CMP/dCMP kinase: cmk (MOO47_00520).
  Cytidine => CMP. GTP + Cytidine <=> GDP + CMP (R00517, EC 2.7.1.48). Catalysed by uridine kinase: udk.
  Cytidine => Uridine. Cytidine + H2O <=> Uridine + Ammonia (R01878, EC 3.5.4.5). Catalysed by cytidine deaminase: MOO47_07175.
  dUMP => dUDP. ATP + dUMP <=> ADP + dUDP (R02098, EC 2.7.4.9). Catalysed by dTMP kinase: tmk.
  Deoxyuridine => dUMP. ATP + Deoxyuridine <=> ADP + dUMP (R02099, EC 2.7.1.21). Catalysed by thymidine kinase: MOO47_01215.
  dCMP <=> dCDP. ATP + dCMP <=> ADP + dCDP (R01665, EC 2.7.4.25). Catalysed by CMP/dCMP kinase: cmk.
  Deoxycytidine => Deoxyuridine. Deoxycytidine + H2O <=> Deoxyuridine + Ammonia (R02485, EC 3.5.4.5). Catalysed by cytidine deaminase: MOO47_07175.
  Thymidine => dTMP. ATP + Thymidine <=> ADP + dTMP (R01567, EC 2.7.1.21). Catalysed by thymidine kinase: MOO47_01215.
  Xanthine => Xanthosine 5'-phosphate. Xanthosine 5'-phosphate + Diphosphate <=> Xanthine + 5-Phospho-alpha-D-ribose 1-diphosphate (R02142, EC 2.4.2.22, 2.4.2.8). Catalysed by hypoxanthine phosphoribosyltransferase: hpt; xanthine phosphoribosyltransferase: MOO47_05485.
  XTP => Xanthosine 5'-phosphate. XTP + H2O <=> Xanthosine 5'-phosphate + Diphosphate (R02720, EC 3.6.1.66). Catalysed by XTP/dITP diphosphohydrolase: rdgB (MOO47_01465).
  dITP => 2'-Deoxyinosine 5'-phosphate. dITP + H2O <=> 2'-Deoxyinosine 5'-phosphate + Diphosphate (R03531, EC 3.6.1.66). Catalysed by XTP/dITP diphosphohydrolase: rdgB.
  dAMP <=> dADP. ATP + dAMP <=> ADP + dADP (R01547, EC 2.7.4.3). Catalysed by adenylate kinase: MOO47_01980.

Name of this pathway: Nucleotide metabolism - Bombilactobacillus thymidiniphilus
KEGG pathway bog01232
Class: Pathway map
